One subsystem of AGORA2 Enterococcus faecium UAA947, a genome-scale metabolic model of Enterococcus faecium UAA947, version 2.01: 7 reactions and 8 genes.

- L-Aspartate 4-semialdehyde + Pyruvate <=> 4-hydroxy-tetrahydrodipicolinate + H2O + H+ in the cytosol. 4-hydroxy-tetrahydrodipicolinate synthase, encoded by 1158541.3.1209.peg or 1158541.3.1217.peg or 1158541.3.2166.peg.
- 4-hydroxy-tetrahydrodipicolinate + H+ + NADH <=> H2O + NAD+ + 2,3,4,5-Tetrahydrodipicolinate in the cytosol. 4-hydroxy-tetrahydrodipicolinate reductase, encoded by 1158541.3.2165.peg.
- L-glutamate + H2O + H+ + 2,3,4,5-Tetrahydrodipicolinate => LL-2,6-Diaminoheptanedioate + 2-Oxoglutarate in the cytosol. L,L-diaminopimelate aminotransferase (irreversible), encoded by 1158541.3.2164.peg.
- LL-2,6-Diaminoheptanedioate <=> meso-2,6-Diaminoheptanedioate in the cytosol. diaminopimelate epimerase (EC 5.1.1.7), encoded by U9E_RS12755.
- 2-Oxoglutarate + N6-Acetyl-LL-2,6-diaminoheptanedioate <=> N Acetyl L 2 amino 6 oxopimelate + L-glutamate in the cytosol. Acetyl-L,L-diaminopimelate aminotransferase (EC 2.6.1.-), encoded by 1158541.3.2161.peg.
- H2O + N6-Acetyl-LL-2,6-diaminoheptanedioate => LL-2,6-Diaminoheptanedioate + Acetate in the cytosol. N-acetyl-L,L-diaminopimelate deacetylase irreversible, encoded by 1158541.3.2167_17.peg.
- H+ + L-lysine => 1,5-Diaminopentane + CO2 in the cytosol. lysine decarboxylase (EC 4.1.1.18), no gene assigned.

Subsystem: Lysine metabolism